# Oxidative phosphorylation - Lactobacillus delbrueckii subsp. bulgaricus ATCC 11842
KEGG pathway ldb00190
Organism: Lactobacillus delbrueckii subsp. bulgaricus ATCC 11842 (Prokaryotes > Bacteria > Bacilli > Lactobacillus)
The steps and any description are KEGG's general ones. This genome's genes are matched to them by orthology.
Class: Metabolism > Energy metabolism

[Genes]
- atpA (Ldb0709): H+ transporting ATPase / ATP synthase, alpha subunit [K02111; EC 7.1.2.2, 7.2.2.1]
- atpD (Ldb0711): H+ transporting ATPase / ATP synthase, beta subunit [K02112; EC 7.1.2.2, 7.2.2.1]
- atpG (Ldb0710): H+ transporting ATPase / ATP synthase, gamma subunit [K02115]
- atpH (Ldb0708): H+ transporting ATPase / ATP synthase, delta subunit [K02113]
- atpC (Ldb0712): H+ transporting ATPase / ATP synthase, epsilon subunit [K02114]
- atpB (Ldb0705): H+ transporting ATPase / ATP synthase, A subunit [K02108]
- atpF (Ldb0707): H+ transporting ATPase / ATP synthase, B subunit [K02109]
- atpE (Ldb0706): H+ transporting ATPase / ATP synthase, C subunit [K02110]
- Ldb1301: Cation transporting P-type ATPase (probable Cd2+/Mg2+ transporter) [K01535; EC 7.1.2.1]
- ppaC (Ldb0995): Manganese-dependent inorganic pyrophosphatase [K15986; EC 3.6.1.1]
- ppk (Ldb0523): Polyphosphate kinase [K00937; EC 2.7.4.1]

[Modules complete in this genome]
- F-type ATPase, prokaryotes and chloroplasts (M00157)
